One subsystem of AGORA2 Bacillus atrophaeus 1013 1, a genome-scale metabolic model of Bacillus atrophaeus 1013 1, version 2.01: 22 reactions and 41 genes.

1. aldehyde dehydrogenase (aminoacetaldehyde, nad[c]), EC 1.2.1.3
   Aminoacetaldehyde + Water + Nicotinamide adenine dinucleotide <-> Glycine + 2 proton + Nicotinamide adenine dinucleotide - reduced  (cytosol)
   Genes: WP_003326192.1 or WP_003328354.1 or BATR131_RS11585 or WP_003326441.1 or BATR131_RS12590 or BATR131_RS17340 or BATR131_RS19560 or WP_003327962.1
   MetaNetX MNXR27865

2. Acyl-CoA hydrolase
   Acyl coenzyme A + Water <-> R total + Coenzyme A + 2 proton  (cytosol)
   Genes: BATR131_RS04350

3. (R)-Acetoin racemase
   (R)-Acetoin <-> (S)-Acetoin  (cytosol)
   Genes: WP_003328990.1 or BATR131_RS13480 or BATR131_RS05775

4. (S)-alpha-hydroxyglutarate dehydrogenase
   Nicotinamide adenine dinucleotide + (S)-2-Hydroxyglutarate <-> 2-Oxoglutarate + proton + Nicotinamide adenine dinucleotide - reduced  (cytosol)
   Genes: WP_004429705.1

5. 2-Oxogluterate synthase, EC 1.2.4.2, 1.8.1.4, 2.3.1.61
   Carbon dioxide + Nicotinamide adenine dinucleotide - reduced + Succinyl-CoA -> 2-Oxoglutarate + Coenzyme A + Nicotinamide adenine dinucleotide  (cytosol)
   Genes: BATR131_RS17310 or BATR131_RS17315
   MetaNetX MNXR595

6. alcohol dehydrogenase (glycerol), EC 1.1.1.1
   D-Glyceraldehyde + proton + Nicotinamide adenine dinucleotide - reduced <-> Glycerol + Nicotinamide adenine dinucleotide  (cytosol)
   Genes: BATR131_RS18185 or WP_003327219.1 or WP_003326009.1 or WP_003327856.1 or WP_003327930.1
   MetaNetX MNXR68334

7. alcohol dehydrogenase (butanol), EC 1.1.1.-
   butanol + Nicotinamide adenine dinucleotide <-> Butanal + proton + Nicotinamide adenine dinucleotide - reduced  (cytosol)
   Genes: unknown gene and (BATR131_RS02605 or BATR131_RS02600)
   MetaNetX MNXR15352

8. Lactaldehyde Dehydrogenase, EC 1.2.1.22
   Water + (S)-lactaldehyde + Nicotinamide adenine dinucleotide -> 2 proton + L-lactate + Nicotinamide adenine dinucleotide - reduced  (cytosol)
   Genes: BATR131_RS02695 and BATR131_RS02695
   Rhea 14280; KEGG R01446; MetaNetX MNXR101018

9. S lactate acetaldehyde lyase formate forming
   L-lactate -> Acetaldehyde + Formate  (cytosol)
   Genes: BATR131_RS11770

10. acetaldehyde dehydrogenase (acetylating), EC 1.2.1.10
   Acetaldehyde + Coenzyme A + Nicotinamide adenine dinucleotide <-> Acetyl-CoA + proton + Nicotinamide adenine dinucleotide - reduced  (cytosol)
   MetaNetX MNXR353

11. Acetyl-CoA:carbon-dioxide ligase (ADP-forming), EC 6.4.1.2
   Acetyl-CoA + Carboxybiotin-carboxyl-carrier protein -> Holocarboxylase (biotin covalent bound to Lys residue of apoC) + Malonyl-CoA  (cytosol)
   Genes: (BATR131_RS09430 or BATR131_RS01745) and (BATR131_RS09430 or BATR131_RS01750)
   MetaNetX MNXR48676

12. phosphotransacetylase, EC 2.3.1.8
   Acetyl-CoA + hydrogenphosphate <-> Acetyl phosphate + Coenzyme A  (cytosol)
   Genes: BATR131_RS12670 or pta [WP_003326463.1]
   MetaNetX MNXR4502

13. acetate kinase, EC 2.7.2.1
   Acetate + ATP <-> Acetyl phosphate + ADP  (cytosol)
   Genes: AAHT65_RS00305 [WP_003325085.1] or BATR131_RS01675
   MetaNetX MNXR390

14. acylphosphatase (2), EC 3.6.1.7
   Acetyl phosphate + Water -> Acetate + proton + hydrogenphosphate  (cytosol)
   Genes: BATR131_RS14870
   MetaNetX MNXR461

15. L-Lactate dehydrogenase, irreversible
   2 Ferricytochrome c + L-lactate -> 2 Ferrocytochrome C + 2 proton + Pyruvate  (cytosol)
   Genes: WP_003328025.1 or BATR131_RS02030

16. 2-aceto-2-hydroxybutanoate synthase, EC 2.2.1.6
   2-Oxobutanoate + proton + Pyruvate -> (S)-2-Aceto-2-hydroxybutanoate + Carbon dioxide  (cytosol)
   Genes: WP_003326653.1 or WP_003325201.1
   MetaNetX MNXR76182

17. pyruvate oxidase, EC 1.2.2.2
   Water + Pyruvate + Ubiquinone-8 -> Acetate + Carbon dioxide + Ubiquinol-8  (cytosol)
   Genes: BATR131_RS13955
   MetaNetX MNXR55841

18. pyruvate oxidase, EC 1.2.3.3
   proton + O2 + hydrogenphosphate + Pyruvate -> Acetyl phosphate + Carbon dioxide + Hydrogen peroxide  (cytosol)
   Genes: AAHT65_RS09370 [WP_004430420.1]
   MetaNetX MNXR4372

19. L-Lactate dehydrogenase (ubiquinone), EC 1.1.2.3
   L-lactate + Ubiquinone-8 -> Pyruvate + Ubiquinol-8  (cytosol)
   Genes: WP_003328025.1 or BATR131_RS02030
   MetaNetX MNXR55668

20. L-Lactate dehydrogenase (menaquinone), EC 1.1.2.3
   L-lactate + Menaquinone 8 -> Menaquinol 8 + Pyruvate  (cytosol)
   Genes: WP_003328025.1 or BATR131_RS02030
   MetaNetX MNXR69304

21. Malic Enzyme (NADP), EC 1.1.1.40
   L-malate + Nicotinamide adenine dinucleotide phosphate -> Carbon dioxide + Nicotinamide adenine dinucleotide phosphate - reduced + Pyruvate  (cytosol)
   Genes: BATR131_RS01740
   Rhea 18256; KEGG R00216; MetaNetX MNXR101443

22. Methylglyoxal Synthase, EC 4.2.3.3
   Dihydroxyacetone phosphate -> methylglyoxal + hydrogenphosphate  (cytosol)
   Genes: BATR131_RS10555 or mgsA [WP_003325628.1]
   Rhea 17940; KEGG R01016; MetaNetX MNXR101551

Subsystem: Pyruvate metabolism